One subsystem of ModelinRefCondition_4adcho_c (bgoli/cbmpy-dev), a genome-scale metabolic model of an organism or community that the file does not name: 4 reactions.
The model file names no subsystems; reactions are grouped by the subsystem or pathway that their identifiers have in BiGG, VMH, KEGG or MetaCyc, so a group may be only a fragment of its pathway.

- Nicotinamide adenine dinucleotide - reduced + 2 Cob(II)yrinate a,c diamide → H+ + Nicotinamide adenine dinucleotide + 2 Cob(I)yrinate a,c diamide in the cytosol. cob(II)yrinic acid a,c-diamide reductase, no gene assigned.
- CTP + L-Cysteine + D-4'-Phosphopantothenate → H+ + Phosphate + CDP + N-((R)-4-Phosphopantothenoyl)-L-cysteine in the cytosol. phosphopantothenate-cysteine ligase (EC 6.3.2.5), no gene assigned.
- ATP + Adenosyl cobyrinate hexaamide, Adenosylcobyric acid + D-1-Aminopropan-2-ol O-phosphate → ADP + H+ + Adenosyl cobinamide phosphate + Phosphate in the cytosol. adenosylcobinamide-phosphate synthase (EC 6.3.1.10), no gene assigned.
- ATP + Adenosyl cobyrinate hexaamide, Adenosylcobyric acid + 1-Aminopropan-2-ol → ADP + H+ + Phosphate + Adenosyl cobinamide in the cytosol. adenosylcobinamide-phosphate synthase (EC 6.3.1.10), no gene assigned.

Subsystem: Vitamins and Cofactor Biosynthesis